A KEGG organism pathway
Organism: Flagellimonas sp. MMG031 (Prokaryotes > Bacteria > Bacteroidota > Flagellimonas)
Projected from a reference pathway through KEGG orthologs, so not all of it need apply to this organism.
Only part of this genome's gene assignments is listed here.

Reactions:
(3S)-3-Hydroxyadipyl-CoA => 3-Oxoadipyl-CoA. (3S)-3-Hydroxyadipyl-CoA + NAD+ <=> 3-Oxoadipyl-CoA + NADH + H+ (R06941, EC 1.1.1.157). Catalysed by 3-hydroxybutyryl-CoA dehydrogenase: ABNE31_12525.
Phenylpyruvate => 2-Hydroxyphenylacetate. Phenylpyruvate + Oxygen <=> 2-Hydroxyphenylacetate + CO2 (R01372, EC 1.13.11.27). Catalysed by 4-hydroxyphenylpyruvate dioxygenase: hppD (ABNE31_05435).
L-Phenylalanine => 2-Phenylacetamide. L-Phenylalanine + Oxygen <=> 2-Phenylacetamide + CO2 (R00698, EC 1.11.1.21). Catalysed by catalase-peroxidase: katG (ABNE31_01750).
L-Phenylalanine => Phenethylamine. L-Phenylalanine <=> Phenethylamine + CO2 (R00699, EC 4.1.1.28). Catalysed by aromatic-L-amino-acid/L-tryptophan decarboxylase: ABNE31_14515.

The pathway described above: Phenylalanine metabolism - Flagellimonas sp. MMG031
KEGG pathway fld00360
Class: Metabolism > Amino acid metabolism
